CoA synthesis in Streptococcus pleomorphus DSM 20574
Subsystem of AGORA 1.03 Streptococcus pleomorphus DSM 20574, a genome-scale metabolic model of Streptococcus pleomorphus DSM 20574. It holds 10 reactions and 10 genes.

- apoprotein + CoA -> acyl carrier protein + H+ + adenosine 3,5-bismonophosphate(4-) in the cytosol. acyl-carrier protein synthase (EC 2.7.8.7), encoded by (g.207294.CDS.1078 or g.207294.CDS.874) or g.207294.CDS.432.
- ATP + (R)-Pantothenate -> D-4-Phosphopantothenate + ADP + H+ in the cytosol. Pantothenate Kinase (EC 2.7.1.33), encoded by g.207294.CDS.1257.
- D-4-Phosphopantothenate + ATP + L-cysteine -> N-((R)-4-Phosphopantothenoyl)-L-cysteine + AMP + H+ + Diphosphate in the cytosol. Phosphopantothenate-Cysteine Ligase (EC 6.3.2, 6.3.2.5), encoded by g.207294.CDS.1666.
- N-((R)-4-Phosphopantothenoyl)-L-cysteine + H+ -> CO2 + Pantetheine 4-phosphate in the cytosol. Phosphopantothenoylcysteine Decarboxylase (EC 4.1.1.36), encoded by g.207294.CDS.1666 and g.207294.CDS.1666.
- ATP + H+ + Pantetheine 4-phosphate -> Dephospho-CoA + Diphosphate in the cytosol. Phosphopantetheine Adenylyltransferase (Ec 2.7.7.3), encoded by g.207294.CDS.436.
- ATP + Dephospho-CoA -> ADP + CoA + H+ in the cytosol. Dephospho Coenzyme A Kinase (EC 2.7.1.24), encoded by g.207294.CDS.1532.
- D-4-Phosphopantothenate + CTP + L-cysteine -> N-((R)-4-Phosphopantothenoyl)-L-cysteine + CMP + H+ + Diphosphate in the cytosol. (R)-4-Phosphopantothenate:L-Cysteine Ligase Ec:6.3.2.5, encoded by g.207294.CDS.1666.
- 2-Dehydropantoate <-> 3-methyl-2-oxobutanoate + formaldehyde in the cytosol. 2 dehydropantoate formaldehyde lyase 3 methyl 2 oxobutanoate forming, encoded by g.207294.CDS.1305.
- 3-methyl-2-oxobutanoate + H2O + 5,10-Methylenetetrahydrofolate -> 2-Dehydropantoate + 5,6,7,8-Tetrahydrofolate in the cytosol. 3-methyl-2-oxobutanoate hydroxymethyltransferase (EC 2.1.2.11), encoded by g.207294.CDS.1305.
- 2-Dehydropantoate + H+ + NADPH <-> NADP+ + (R)-Pantoate in the cytosol. 2 dehydropantoate 2 reductase, encoded by g.207294.CDS.1270 or g.207294.CDS.1089 or g.207294.CDS.1089.

Genes: g.207294.CDS.1305, g.207294.CDS.1078, g.207294.CDS.874, g.207294.CDS.432, g.207294.CDS.1532, g.207294.CDS.1270, g.207294.CDS.1089, g.207294.CDS.1257, g.207294.CDS.1666, g.207294.CDS.436